Cardiolipin Biosynthesis CL(16:0/21:0/22:0/i-22:0) (SMP0207758)

Organism: Homo sapiens
Category: Metabolic

Description
Cardiolipin (CL) is an important component of the inner mitochondrial membrane where it constitutes about 20% of the total lipid composition. It is essential for the optimal function of numerous enzymes that are involved in mitochondrial energy metabolism (Wikipedia). Cardiolipin biosynthesis occurs mainly in the mitochondria, but there also exists an alternative synthesis route for CDP-diacylglycerol that takes place in the endoplasmic reticulum. This second route may supplement this pathway. All membrane-localized enzymes are coloured dark green in the image. First, dihydroxyacetone phosphate (or glycerone phosphate) from glycolysis is used by the cytosolic enzyme glycerol-3-phosphate dehydrogenase [NAD(+)] to synthesize sn-glycerol 3-phosphate. Second, the mitochondrial outer membrane enzyme glycerol-3-phosphate acyltransferase esterifies an acyl-group to the sn-1 position of sn-glycerol 3-phosphate to form 1-acyl-sn-glycerol 3-phosphate (lysophosphatidic acid or LPA). Third, the enzyme 1-acyl-sn-glycerol-3-phosphate acyltransferase converts LPA into phosphatidic acid (PA or 1,2-diacyl-sn-glycerol 3-phosphate) by esterifying an acyl-group to the sn-2 position of the glycerol backbone. PA is then transferred to the inner mitochondrial membrane to continue cardiolipin synthesis. Fourth, magnesium-dependent phosphatidate cytidylyltransferase catalyzes the conversion of PA into CDP-diacylglycerol. Fifth, CDP-diacylglycerol--glycerol-3-phosphate 3-phosphatidyltransferase synthesizes phosphatidylglycerophosphate (PGP). Sixth, phosphatidylglycerophosphatase and protein-tyrosine phosphatase dephosphorylates PGP to form phosphatidylglycerol (PG). Last, cardiolipin synthase catalyzes the synthesis of cardiolipin by transferring a phosphatidyl group from a second CDP-diacylglycerol to PG. It requires a divalent metal cation cofactor.

References
PMID 16678169, PMID 21173190, PMID 22409430, PMID 18238778, PMID 16460752, PMID 24549054, PMID 7772607, PMID 14702039, PMID 17974005